toluene degradation to benzoate in an organism or community that the file does not name
Subsystem of Faecimonas_sp017886705_corn_gapFilled_adapted (ParkinsonLab/Chicken_microbiome), a genome-scale metabolic model of an organism or community that the file does not name. It holds 6 reactions and 1 gene.

1. 4-hydroxybenzaldehyde:NAD+ oxidoreductase (rxn00957_c0), EC 1.2.1.28
   H2O + NAD + p-Hydroxybenzaldehyde ⇌ 2 H+ + NADH + 4-Hydroxybenzoate  (cytosol)

2. Benzaldehyde:NAD+ oxidoreductase (rxn01032_c0), EC 1.2.1.28
   H2O + NAD + Benzaldehyde ⇌ 2 H+ + NADH + Benzoate  (cytosol)
   Genes: k141_131_7988_9412

3. p-Methylbenzaldehyde:NADP+ oxidoreductase (rxn03601_c0), EC 1.2.1.28
   H2O + NADP + p-Tolualdehyde ⇌ 2 H+ + NADPH + Toluate  (cytosol)

4. rxn03934 (rxn03934_c0), EC 1.2.1.28
   H2O + NADP + o-Tolualdehyde ⇌ 2 H+ + NADPH + o-Toluate  (cytosol)

5. rxn03935 (rxn03935_c0), EC 1.2.1.28
   H2O + NADP + m-Tolualdehyde ⇌ 2 H+ + NADPH + m-toluate  (cytosol)

6. 3-hydroxybenzaldehyde:NAD+ oxidoreductase (rxn07482_c0), EC 1.2.1.28
   H2O + NAD + 3-Hydroxybenzaldehyde ⇌ 2 H+ + NADH + 3-Hydroxybenzoate  (cytosol)